iZM_SDSU (nnguyen3/Zmobilis-OptKnock): Threonine and Lysine Metabolism
Organism: Zymomonas mobilis subsp. mobilis ZM4 = ATCC 31821
19 reactions and 28 genes.

1. Succinyl-diaminopimelate desuccinylase (SDPDS), EC 3.5.1.18
   N-Succinyl-LL-2,6-diaminoheptanedioate + H2O -> LL-2,6-Diaminoheptanedioate + Succinate  (cytosol)
   Genes: ZMO1_ZMO1632 or ZMO1_ZMO0312

2. Diaminopimelate epimerase (DAPE), EC 5.1.1.7
   LL-2,6-Diaminoheptanedioate <-> Meso-2,6-Diaminoheptanedioate  (cytosol)
   Genes: ZMO1_ZMO1072

3. Diaminopimelate decarboxylase (DAPDC), EC 4.1.1.20
   H+ + Meso-2,6-Diaminoheptanedioate -> L-Lysine + CO2  (cytosol)
   Genes: ZMO1_ZMO1768

4. Lysine decarboxylase (LYSDC), EC 4.1.1.18
   H+ + L-Lysine -> 1,5-Diaminopentane + CO2  (cytosol)
   Genes: ZMO1_ZMO1020

5. Homoserine kinase (HSK), EC 2.7.1.39
   L-Homoserine + ATP -> H+ + ADP + O-Phospho-L-homoserine  (cytosol)
   Genes: ZMO1_ZMO1600

6. Threonine synthase (THRS), EC 4.2.3.1
   H2O + O-Phospho-L-homoserine -> L-Threonine + Phosphate  (cytosol)
   Genes: ZMO1_ZMO1891

7. Threonine aldolase (THRA), EC 4.1.2.48, 4.1.2.5
   L-Threonine -> Glycine + Acetaldehyde  (cytosol)
   Genes: ZMO1_ZMO1201 or ZMO1_ZMO1347

8. Succinyldiaminopimelate transaminase (SDPTA), EC 2.6.1.17
   2-Oxoglutarate + N-Succinyl-LL-2,6-diaminoheptanedioate <-> L-Glutamate + N-Succinyl-2-L-amino-6-oxoheptanedioate  (cytosol)
   Genes: ZMO1_ZMO0408 or ZMO1_ZMO1382 or ZMO1_ZMO1918 or ZMO1_ZMO0408 or ZMO1_ZMO1382 or ZMO1_ZMO1918 or ZMO1_ZMO0408 or ZMO1_ZMO1382 or ZMO1_ZMO1918 or ZMO1_ZMO0408 or ZMO1_ZMO1382 or ZMO1_ZMO1918

9. Aspartate kinase (ASPK), EC 2.7.2.4
   L-Aspartate + ATP <-> ADP + 4-Phospho-L-aspartate  (cytosol)
   Genes: ZMO1_ZMO1653 and ZMO1_ZMO1494

10. Aspartate-semialdehyde dehydrogenase (ASAD), EC 1.2.1.11
   L-Aspartate 4-semialdehyde + Phosphate + Nicotinamide adenine dinucleotide phosphate <-> H+ + Nicotinamide adenine dinucleotide phosphate - reduced + 4-Phospho-L-aspartate  (cytosol)
   Genes: ZMO1_ZMO1407

11. Homoserine dehydrogenase (NADPH) (HSDy), EC 1.1.1.3
   L-Homoserine + Nicotinamide adenine dinucleotide phosphate <-> H+ + L-Aspartate 4-semialdehyde + Nicotinamide adenine dinucleotide phosphate - reduced  (cytosol)
   Genes: ZMO1_ZMO0483

12. Dihydrodipicolinate synthase (DHDPS)
   L-Aspartate 4-semialdehyde + Pyruvate -> H+ + 2 H2O + 2,3-Dihydrodipicolinate  (cytosol)
   Genes: ZMO1_ZMO0720 and ZMO1_ZMO1853

13. Dihydrodipicolinate reductase (NADPH) (DHDPRy), EC 1.3.1.26
   H+ + Nicotinamide adenine dinucleotide phosphate - reduced + 2,3-Dihydrodipicolinate -> Nicotinamide adenine dinucleotide phosphate + 2,3,4,5-Tetrahydrodipicolinate  (cytosol)
   Genes: ZMO1_ZMO0707

14. Tetrahydrodipicolinate succinylase (THDPS), EC 2.3.1.117
   H2O + 2,3,4,5-Tetrahydrodipicolinate + Succinyl-CoA -> N-Succinyl-2-L-amino-6-oxoheptanedioate + Coenzyme A  (cytosol)
   Genes: ZMO1_ZMO0431

15. Phospho-L-threonine phosphatase (periplasmic) (PTHRpp), EC 3.1.3
   H2O + L-Threonine O-3-phosphate -> L-Threonine + Phosphate  (periplasm)
   Genes: ZMO1_ZMO0086

16. L-allo-Threonine Aldolase (THRA2)
   L-Allo-threonine -> Glycine + Acetaldehyde  (cytosol)
   Genes: ZMO1_ZMO1201 or ZMO1_ZMO1347

17. L-allo-threonine dehydrogenase (ATHRDHr), EC 1.1.1.381
   Nicotinamide adenine dinucleotide phosphate + L-Allo-threonine <-> H+ + L-2-Amino-3-oxobutanoate + Nicotinamide adenine dinucleotide phosphate - reduced  (cytosol)
   Genes: ZMO1_ZMO0226 or ZMO1_ZMO1576 or ZMO1_ZMO1578

18. L-2-amino-3-oxobutanoate decarboxylation (spontaneous) (AOBUTDs), EC 1.1.1.381
   H+ + L-2-Amino-3-oxobutanoate -> Aminoacetone + CO2  (cytosol)
   Genes: ZMO1_ZMO1576 or ZMO1_ZMO1578 or ZMO1_ZMO1372 or ZMO1_ZMO0309 or ZMO1_ZMO0169

19. Aminopropanol dehydrogenase reversible (APPLDHr), EC 1.1.1.75, 2.3.1.37
   H+ + Aminoacetone + Nicotinamide adenine dinucleotide - reduced <-> Nicotinamide adenine dinucleotide + 1-Aminopropan-2-ol  (cytosol)
   Genes: ZMO1_ZMO1771

Genes: ZMO1_ZMO1632, ZMO1_ZMO0312, ZMO1_ZMO1576, ZMO1_ZMO1578, ZMO1_ZMO1372, ZMO1_ZMO0309, ZMO1_ZMO0169, ZMO1_ZMO1072, ZMO1_ZMO0707, ZMO1_ZMO1600, ZMO1_ZMO0408, ZMO1_ZMO1382, ZMO1_ZMO1918, ZMO1_ZMO1891, ZMO1_ZMO0720, ZMO1_ZMO1853, ZMO1_ZMO1653, ZMO1_ZMO1494, ZMO1_ZMO1407, ZMO1_ZMO1768, ZMO1_ZMO0483, ZMO1_ZMO0086, ZMO1_ZMO1020, ZMO1_ZMO0431, ZMO1_ZMO1201, ZMO1_ZMO1347, ZMO1_ZMO0226, ZMO1_ZMO1771